Pathway: Fatty acid biosynthesis - Salmonella enterica subsp. enterica serovar Enteritidis EC20090531
KEGG pathway senq00061
Organism: Salmonella enterica subsp. enterica serovar Enteritidis EC20090531 (Prokaryotes > Bacteria > Enterobacteria > Salmonella)
Genes are placed on KEGG's reference pathway by orthology. The organism may not use every step.
Class: Metabolism > Lipid metabolism

Fatty acid biosynthesis, elongation (module M00083, complete in this genome):
1. Acetyl-[acyl-carrier protein] + Malonyl-[acyl-carrier protein] => Acetoacetyl-[acp]. Acetyl-[acyl-carrier protein] + Malonyl-[acyl-carrier protein] <=> Acetoacetyl-[acp] + CO2 + Acyl-carrier protein (R04355, EC 2.3.1.179, 2.3.1.41). Catalysed by 3-oxoacyl-[acyl-carrier-protein] synthase I: AU40_13370; 3-oxoacyl-[acyl-carrier-protein] synthase II: AU40_10715.
2. Acetoacetyl-[acp] <=> (3R)-3-Hydroxybutanoyl-[acyl-carrier protein]. (3R)-3-Hydroxybutanoyl-[acyl-carrier protein] + NADP+ <=> Acetoacetyl-[acp] + NADPH + H+ (R04533, EC 1.1.1.100). Catalysed by 3-oxoacyl-[acyl-carrier protein] reductase: fabG (AU40_10730).
3. (3R)-3-Hydroxybutanoyl-[acyl-carrier protein] <=> But-2-enoyl-[acyl-carrier protein]. (3R)-3-Hydroxybutanoyl-[acyl-carrier protein] <=> But-2-enoyl-[acyl-carrier protein] + H2O (R04428, EC 4.2.1.59). Catalysed by 3-hydroxyacyl-[acyl-carrier protein] dehydratase / trans-2-decenoyl-[acyl-carrier protein] isomerase: AU40_05400; 3-hydroxyacyl-[acyl-carrier-protein] dehydratase: AU40_01325.
4. But-2-enoyl-[acyl-carrier protein] <=> Butyryl-[acp]. Butyryl-[acp] + NAD+ <=> But-2-enoyl-[acyl-carrier protein] + NADH + H+ (R04429, EC 1.3.1.9). Catalysed by enoyl-[acyl-carrier protein] reductase I: AU40_07760. Alternatively: Butyryl-[acp] + NADP+ <=> But-2-enoyl-[acyl-carrier protein] + NADPH + H+ (R04430, EC 1.3.1.10). Catalysed by enoyl-[acyl-carrier protein] reductase I: AU40_07760.
5. Butyryl-[acp] + Malonyl-[acyl-carrier protein] => 3-Oxohexanoyl-[acp]. Butyryl-[acp] + Malonyl-[acyl-carrier protein] <=> 3-Oxohexanoyl-[acp] + CO2 + Acyl-carrier protein (R04952, EC 2.3.1.179, 2.3.1.41). Catalysed by 3-oxoacyl-[acyl-carrier-protein] synthase I: AU40_13370; 3-oxoacyl-[acyl-carrier-protein] synthase II: AU40_10715.
6. 3-Oxohexanoyl-[acp] <=> (3R)-3-Hydroxyhexanoyl-[acyl-carrier protein]. (3R)-3-Hydroxyhexanoyl-[acyl-carrier protein] + NADP+ <=> 3-Oxohexanoyl-[acp] + NADPH + H+ (R04953, EC 1.1.1.100). Catalysed by 3-oxoacyl-[acyl-carrier protein] reductase: fabG.
7. (3R)-3-Hydroxyhexanoyl-[acyl-carrier protein] <=> trans-Hex-2-enoyl-[acp]. (3R)-3-Hydroxyhexanoyl-[acyl-carrier protein] <=> trans-Hex-2-enoyl-[acp] + H2O (R04954, EC 4.2.1.59). Catalysed by 3-hydroxyacyl-[acyl-carrier protein] dehydratase / trans-2-decenoyl-[acyl-carrier protein] isomerase: AU40_05400; 3-hydroxyacyl-[acyl-carrier-protein] dehydratase: AU40_01325.
8. trans-Hex-2-enoyl-[acp] <=> Hexanoyl-[acp]. Hexanoyl-[acp] + NAD+ <=> trans-Hex-2-enoyl-[acp] + NADH + H+ (R04955, EC 1.3.1.9). Catalysed by enoyl-[acyl-carrier protein] reductase I: AU40_07760. Alternatively: Hexanoyl-[acp] + NADP+ <=> trans-Hex-2-enoyl-[acp] + NADPH + H+ (R04956, EC 1.3.1.10). Catalysed by enoyl-[acyl-carrier protein] reductase I: AU40_07760.
9. Hexanoyl-[acp] + Malonyl-[acyl-carrier protein] => 3-Oxooctanoyl-[acp]. Hexanoyl-[acp] + Malonyl-[acyl-carrier protein] <=> 3-Oxooctanoyl-[acp] + CO2 + Acyl-carrier protein (R04957, EC 2.3.1.179, 2.3.1.41). Catalysed by 3-oxoacyl-[acyl-carrier-protein] synthase I: AU40_13370; 3-oxoacyl-[acyl-carrier-protein] synthase II: AU40_10715.
10. 3-Oxooctanoyl-[acp] <=> (3R)-3-Hydroxyoctanoyl-[acyl-carrier protein]. (3R)-3-Hydroxyoctanoyl-[acyl-carrier protein] + NADP+ <=> 3-Oxooctanoyl-[acp] + NADPH + H+ (R04536, EC 1.1.1.100). Catalysed by 3-oxoacyl-[acyl-carrier protein] reductase: fabG.
11. (3R)-3-Hydroxyoctanoyl-[acyl-carrier protein] <=> trans-Oct-2-enoyl-[acp]. (3R)-3-Hydroxyoctanoyl-[acyl-carrier protein] <=> trans-Oct-2-enoyl-[acp] + H2O (R04537, EC 4.2.1.59). Catalysed by 3-hydroxyacyl-[acyl-carrier protein] dehydratase / trans-2-decenoyl-[acyl-carrier protein] isomerase: AU40_05400; 3-hydroxyacyl-[acyl-carrier-protein] dehydratase: AU40_01325.
12. trans-Oct-2-enoyl-[acp] <=> Octanoyl-[acp]. Octanoyl-[acp] + NAD+ <=> trans-Oct-2-enoyl-[acp] + NADH + H+ (R04958, EC 1.3.1.9). Catalysed by enoyl-[acyl-carrier protein] reductase I: AU40_07760. Alternatively: Octanoyl-[acp] + NADP+ <=> trans-Oct-2-enoyl-[acp] + NADPH + H+ (R04959, EC 1.3.1.10). Catalysed by enoyl-[acyl-carrier protein] reductase I: AU40_07760.
13. Octanoyl-[acp] + Malonyl-[acyl-carrier protein] => 3-Oxodecanoyl-[acp]. Octanoyl-[acp] + Malonyl-[acyl-carrier protein] <=> 3-Oxodecanoyl-[acp] + CO2 + Acyl-carrier protein (R04960, EC 2.3.1.179, 2.3.1.41). Catalysed by 3-oxoacyl-[acyl-carrier-protein] synthase I: AU40_13370; 3-oxoacyl-[acyl-carrier-protein] synthase II: AU40_10715.
14. 3-Oxodecanoyl-[acp] <=> (3R)-3-Hydroxydecanoyl-[acyl-carrier protein]. (3R)-3-Hydroxydecanoyl-[acyl-carrier protein] + NADP+ <=> 3-Oxodecanoyl-[acp] + NADPH (R04534, EC 1.1.1.100). Catalysed by 3-oxoacyl-[acyl-carrier protein] reductase: fabG.
15. (3R)-3-Hydroxydecanoyl-[acyl-carrier protein] <=> trans-Dec-2-enoyl-[acp]. (3R)-3-Hydroxydecanoyl-[acyl-carrier protein] <=> trans-Dec-2-enoyl-[acp] + H2O (R04535, EC 4.2.1.59). Catalysed by 3-hydroxyacyl-[acyl-carrier protein] dehydratase / trans-2-decenoyl-[acyl-carrier protein] isomerase: AU40_05400; 3-hydroxyacyl-[acyl-carrier-protein] dehydratase: AU40_01325.
16. trans-Dec-2-enoyl-[acp] <=> Decanoyl-[acp]. Decanoyl-[acp] + NAD+ <=> trans-Dec-2-enoyl-[acp] + NADH + H+ (R04961, EC 1.3.1.9). Catalysed by enoyl-[acyl-carrier protein] reductase I: AU40_07760. Alternatively: Decanoyl-[acp] + NADP+ <=> trans-Dec-2-enoyl-[acp] + NADPH + H+ (R04962, EC 1.3.1.10). Catalysed by enoyl-[acyl-carrier protein] reductase I: AU40_07760.
17. Decanoyl-[acp] + Malonyl-[acyl-carrier protein] => 3-Oxododecanoyl-[acp]. Decanoyl-[acp] + Malonyl-[acyl-carrier protein] <=> 3-Oxododecanoyl-[acp] + CO2 + Acyl-carrier protein (R04963, EC 2.3.1.179, 2.3.1.41). Catalysed by 3-oxoacyl-[acyl-carrier-protein] synthase I: AU40_13370; 3-oxoacyl-[acyl-carrier-protein] synthase II: AU40_10715.
18. 3-Oxododecanoyl-[acp] <=> (3R)-3-Hydroxydodecanoyl-[acyl-carrier protein]. (3R)-3-Hydroxydodecanoyl-[acyl-carrier protein] + NADP+ <=> 3-Oxododecanoyl-[acp] + NADPH + H+ (R04964, EC 1.1.1.100). Catalysed by 3-oxoacyl-[acyl-carrier protein] reductase: fabG.
19. (3R)-3-Hydroxydodecanoyl-[acyl-carrier protein] <=> trans-Dodec-2-enoyl-[acp]. (3R)-3-Hydroxydodecanoyl-[acyl-carrier protein] <=> trans-Dodec-2-enoyl-[acp] + H2O (R04965, EC 4.2.1.59). Catalysed by 3-hydroxyacyl-[acyl-carrier protein] dehydratase / trans-2-decenoyl-[acyl-carrier protein] isomerase: AU40_05400; 3-hydroxyacyl-[acyl-carrier-protein] dehydratase: AU40_01325.
20. trans-Dodec-2-enoyl-[acp] <=> Dodecanoyl-[acyl-carrier protein]. Dodecanoyl-[acyl-carrier protein] + NAD+ <=> trans-Dodec-2-enoyl-[acp] + NADH + H+ (R04724, EC 1.3.1.9). Catalysed by enoyl-[acyl-carrier protein] reductase I: AU40_07760. Alternatively: Dodecanoyl-[acyl-carrier protein] + NADP+ <=> trans-Dodec-2-enoyl-[acp] + NADPH + H+ (R04725, EC 1.3.1.10). Catalysed by enoyl-[acyl-carrier protein] reductase I: AU40_07760.
21. Dodecanoyl-[acyl-carrier protein] + Malonyl-[acyl-carrier protein] => 3-Oxotetradecanoyl-[acp]. Dodecanoyl-[acyl-carrier protein] + Malonyl-[acyl-carrier protein] <=> 3-Oxotetradecanoyl-[acp] + CO2 + Acyl-carrier protein (R04726, EC 2.3.1.179, 2.3.1.41). Catalysed by 3-oxoacyl-[acyl-carrier-protein] synthase I: AU40_13370; 3-oxoacyl-[acyl-carrier-protein] synthase II: AU40_10715.
22. 3-Oxotetradecanoyl-[acp] <=> (3R)-3-Hydroxytetradecanoyl-[acyl-carrier protein]. (3R)-3-Hydroxytetradecanoyl-[acyl-carrier protein] + NADP+ <=> 3-Oxotetradecanoyl-[acp] + NADPH + H+ (R04566, EC 1.1.1.100). Catalysed by 3-oxoacyl-[acyl-carrier protein] reductase: fabG.
23. (3R)-3-Hydroxytetradecanoyl-[acyl-carrier protein] <=> trans-Tetradec-2-enoyl-[acp]. (3R)-3-Hydroxytetradecanoyl-[acyl-carrier protein] <=> trans-Tetradec-2-enoyl-[acp] + H2O (R04568, EC 4.2.1.59). Catalysed by 3-hydroxyacyl-[acyl-carrier protein] dehydratase / trans-2-decenoyl-[acyl-carrier protein] isomerase: AU40_05400; 3-hydroxyacyl-[acyl-carrier-protein] dehydratase: AU40_01325.
24. trans-Tetradec-2-enoyl-[acp] <=> Tetradecanoyl-[acp]. Tetradecanoyl-[acp] + NAD+ <=> trans-Tetradec-2-enoyl-[acp] + NADH + H+ (R04966, EC 1.3.1.9). Catalysed by enoyl-[acyl-carrier protein] reductase I: AU40_07760. Alternatively: Tetradecanoyl-[acp] + NADP+ <=> trans-Tetradec-2-enoyl-[acp] + NADPH + H+ (R04967, EC 1.3.1.10). Catalysed by enoyl-[acyl-carrier protein] reductase I: AU40_07760.
25. Tetradecanoyl-[acp] + Malonyl-[acyl-carrier protein] => 3-Oxohexadecanoyl-[acp]. Tetradecanoyl-[acp] + Malonyl-[acyl-carrier protein] <=> 3-Oxohexadecanoyl-[acp] + CO2 + Acyl-carrier protein (R04968, EC 2.3.1.179, 2.3.1.41). Catalysed by 3-oxoacyl-[acyl-carrier-protein] synthase I: AU40_13370; 3-oxoacyl-[acyl-carrier-protein] synthase II: AU40_10715.
26. 3-Oxohexadecanoyl-[acp] <=> (3R)-3-Hydroxypalmitoyl-[acyl-carrier protein]. (3R)-3-Hydroxypalmitoyl-[acyl-carrier protein] + NADP+ <=> 3-Oxohexadecanoyl-[acp] + NADPH + H+ (R04543, EC 1.1.1.100). Catalysed by 3-oxoacyl-[acyl-carrier protein] reductase: fabG.
27. (3R)-3-Hydroxypalmitoyl-[acyl-carrier protein] <=> trans-Hexadec-2-enoyl-[acp]. (3R)-3-Hydroxypalmitoyl-[acyl-carrier protein] <=> trans-Hexadec-2-enoyl-[acp] + H2O (R04544, EC 4.2.1.59). Catalysed by 3-hydroxyacyl-[acyl-carrier protein] dehydratase / trans-2-decenoyl-[acyl-carrier protein] isomerase: AU40_05400; 3-hydroxyacyl-[acyl-carrier-protein] dehydratase: AU40_01325.
28. trans-Hexadec-2-enoyl-[acp] <=> Hexadecanoyl-[acp]. Hexadecanoyl-[acp] + NAD+ <=> trans-Hexadec-2-enoyl-[acp] + NADH + H+ (R04969, EC 1.3.1.9). Catalysed by enoyl-[acyl-carrier protein] reductase I: AU40_07760. Alternatively: Hexadecanoyl-[acp] + NADP+ <=> trans-Hexadec-2-enoyl-[acp] + NADPH + H+ (R04970, EC 1.3.1.10). Catalysed by enoyl-[acyl-carrier protein] reductase I: AU40_07760.

Fatty acid biosynthesis, initiation (module M00082, complete in this genome):
1. Acetyl-CoA <=> Malonyl-CoA. ATP + Acetyl-CoA + HCO3- <=> ADP + Orthophosphate + Malonyl-CoA (R00742, EC 6.4.1.2). Catalysed by acetyl-CoA carboxylase, biotin carboxylase subunit: AU40_18455; acetyl-CoA carboxylase carboxyl transferase subunit alpha: AU40_01350; acetyl-CoA carboxylase carboxyl transferase subunit beta: AU40_13305; acetyl-CoA carboxylase biotin carboxyl carrier protein: AU40_18450.
2. Malonyl-CoA => Malonyl-[acyl-carrier protein]. Malonyl-CoA + Acyl-carrier protein <=> CoA + Malonyl-[acyl-carrier protein] (R01626, EC 2.3.1.39). Catalysed by [acyl-carrier-protein] S-malonyltransferase: AU40_10735.
3. From the substrate of step 1: Acetyl-CoA => Acetyl-[acyl-carrier protein]. Reaction R01624. No gene is listed for this step.
4. Acetyl-[acyl-carrier protein] + Malonyl-[acyl-carrier protein] => Acetoacetyl-[acp]. Reaction R04355 (AU40_13370, AU40_10715), as in step 1 of module M00083.
Alternative to steps 3-4: Acetyl-CoA + Malonyl-[acyl-carrier protein] => Acetoacetyl-[acp]. Acetyl-CoA + Malonyl-[acyl-carrier protein] <=> Acetoacetyl-[acp] + CoA + CO2 (R10707, EC 2.3.1.180). Catalysed by 3-oxoacyl-[acyl-carrier-protein] synthase III: AU40_10740.

Further reactions:
Hexadecanoic acid => Palmitoyl-CoA. ATP + Hexadecanoic acid + CoA <=> AMP + Palmitoyl-CoA + Diphosphate (R01280, EC 6.2.1.3). Catalysed by long-chain-fatty-acid---CoA ligase: AU40_07070.
Acyl-[acyl-carrier protein] + Malonyl-[acyl-carrier protein] => 3-Oxoacyl-[acyl-carrier protein]. Acyl-[acyl-carrier protein] + Malonyl-[acyl-carrier protein] <=> 3-Oxoacyl-[acyl-carrier protein] + CO2 + Acyl-carrier protein (R02768, EC 2.3.1.179, 2.3.1.41). Catalysed by 3-oxoacyl-[acyl-carrier-protein] synthase I: AU40_13370; 3-oxoacyl-[acyl-carrier-protein] synthase II: AU40_10715.
3-Oxoacyl-[acyl-carrier protein] <=> (3R)-3-Hydroxyacyl-[acyl-carrier protein]. (3R)-3-Hydroxyacyl-[acyl-carrier protein] + NADP+ <=> 3-Oxoacyl-[acyl-carrier protein] + NADPH + H+ (R02767, EC 1.1.1.100). Catalysed by 3-oxoacyl-[acyl-carrier protein] reductase: fabG.
(3R)-3-Hydroxyacyl-[acyl-carrier protein] <=> trans-2,3-Dehydroacyl-[acyl-carrier protein]. (3R)-3-Hydroxyacyl-[acyl-carrier protein] <=> trans-2,3-Dehydroacyl-[acyl-carrier protein] + H2O (R10208, EC 4.2.1.59). Catalysed by 3-hydroxyacyl-[acyl-carrier protein] dehydratase / trans-2-decenoyl-[acyl-carrier protein] isomerase: AU40_05400; 3-hydroxyacyl-[acyl-carrier-protein] dehydratase: AU40_01325.
trans-2,3-Dehydroacyl-[acyl-carrier protein] <=> Acyl-[acyl-carrier protein]. Acyl-[acyl-carrier protein] + NAD+ <=> trans-2,3-Dehydroacyl-[acyl-carrier protein] + NADH + H+ (R01403, EC 1.3.1.9). Catalysed by enoyl-[acyl-carrier protein] reductase I: AU40_07760.
trans-2,3-Dehydroacyl-[acyl-carrier protein] <=> Acyl-[acyl-carrier protein]. Acyl-[acyl-carrier protein] + NADP+ <=> trans-2,3-Dehydroacyl-[acyl-carrier protein] + NADPH + H+ (R01404, EC 1.3.1.10). Catalysed by enoyl-[acyl-carrier protein] reductase I: AU40_07760.
Hexadecanoyl-[acp] + Malonyl-[acyl-carrier protein] => 3-Oxostearoyl-[acp]. Hexadecanoyl-[acp] + Malonyl-[acyl-carrier protein] <=> 3-Oxostearoyl-[acp] + Acyl-carrier protein + CO2 (R07762, EC 2.3.1.179, 2.3.1.41). Catalysed by 3-oxoacyl-[acyl-carrier-protein] synthase I: AU40_13370; 3-oxoacyl-[acyl-carrier-protein] synthase II: AU40_10715.
3-Oxostearoyl-[acp] <=> (3R)-3-Hydroxyoctadecanoyl-[acyl-carrier protein]. 3-Oxostearoyl-[acp] + NADPH + H+ <=> (3R)-3-Hydroxyoctadecanoyl-[acyl-carrier protein] + NADP+ (R07763, EC 1.1.1.100). Catalysed by 3-oxoacyl-[acyl-carrier protein] reductase: fabG.
(3R)-3-Hydroxyoctadecanoyl-[acyl-carrier protein] <=> (2E)-Octadecenoyl-[acp]. (3R)-3-Hydroxyoctadecanoyl-[acyl-carrier protein] <=> (2E)-Octadecenoyl-[acp] + H2O (R07764, EC 2.3.1.-, 4.2.1.-). Catalysed by 3-hydroxyacyl-[acyl-carrier-protein] dehydratase: AU40_01325.
(2E)-Octadecenoyl-[acp] <=> Octadecanoyl-[acyl-carrier protein]. (2E)-Octadecenoyl-[acp] + NADH + H+ <=> Octadecanoyl-[acyl-carrier protein] + NAD+ (R07765, EC 1.3.1.9). Catalysed by enoyl-[acyl-carrier protein] reductase I: AU40_07760.
trans-Dec-2-enoyl-[acp] <=> cis-Dec-3-enoyl-[acp] (R07639, EC 5.3.3.14). Catalysed by 3-hydroxyacyl-[acyl-carrier protein] dehydratase / trans-2-decenoyl-[acyl-carrier protein] isomerase: AU40_05400.
Long-chain fatty acid => Long-chain acyl-CoA. ATP + Long-chain fatty acid + CoA <=> AMP + Diphosphate + Long-chain acyl-CoA (R00390, EC 6.2.1.3). Catalysed by long-chain-fatty-acid---CoA ligase: AU40_07070.

Other genes on the map:
AU40_10725: acyl carrier protein [K02078]
iacP (AU40_15580): acyl carrier protein [K02078]

Modules complete in this genome:
beta-Oxidation, acyl-CoA synthesis (M00086)
Fatty acid biosynthesis, initiation (M00082)
Fatty acid biosynthesis, elongation (M00083)
